722438.5 (emmamglass/Bacterial_Pathogens_GENRE_Database): Selenocompound metabolism
Organism: Mycoplasmoides pneumoniae FH
5 reactions and 8 genes.
The model file names no subsystems; reactions are grouped by the subsystem or pathway that their identifiers have in BiGG, VMH, KEGG or MetaCyc, so a group may be only a fragment of its pathway.
Identifiers like ppse:BN5_3491 are KEGG genes, often of other species, which seem to stand in for this genome's matching genes.

1. ATP:selenate adenylyltransferase, EC 2.7.7.4
   Selenate + ATP ⇌ PPi + Adenylylselenate  (cytosol)
   Genes: ppse:BN5_3491 or noa:BKM31_10935 or alus:STSP2_01044 or bsym:CIT39_26695

2. Hydrogen selenide:NADP+ oxidoreductase, EC 1.8.1.-, 1.8.1.9
   Selenite + 3 NADPH + 4 H+ ⇌ Selenide + 3 H2O + 3 NADP  (cytosol)
   Genes: mpm:MPNA2400 or mkn:MKAN_27165

3. CHLREDRAFT_179884 aminotransferase-like protein [SP:A8JGE3_CHLRE], EC 4.4.1.16
   Selenocysteine + AH2 ⇌ L-Alanine + Selenide + A  (cytosol)
   Genes: mpm:MPNA4870

4. methaneselenol:NADP+ oxidoreductase, EC 1.8.1.9
   Methylselenic acid + 2 NADPH + 3 H+ ⇌ Methaneselenol + 2 H2O + 2 NADP  (cytosol)
   Genes: mpm:MPNA2400 or mkn:MKAN_27165

5. Selenomethionine:tRNAMet ligase (AMP-forming), EC 6.1.1.10
   ATP + 2 H+ + Selenomethionine + tRNA(Met) ⇌ Selenomethionyl-tRNA(Met) + PPi + AMP  (cytosol)
   Genes: mpm:MPNA0230

Genes: ppse:BN5_3491, noa:BKM31_10935, alus:STSP2_01044, bsym:CIT39_26695, mpm:MPNA2400, mkn:MKAN_27165, mpm:MPNA0230, mpm:MPNA4870